Selenocompound metabolism in Pelobacter propionicus (strain DSM 2379)
Subsystem of Path2Models BMID000000140880, a genome-scale metabolic model of Pelobacter propionicus (strain DSM 2379). It holds 11 reactions and 11 genes.
The model assigns no subsystems; reactions are grouped by the KEGG pathway of their KEGG reaction, so a group may be only a fragment of its pathway. Arrows are two-way because the pipeline did not curate directions.

1. Hydrogen selenide:NADP+ oxidoreductase (MNXR15372_i), EC 1.8.1.2, 1.8.1.9
   2 H(+) + 3 H2O + 3 NADP(+) + hydrogen selenide <-> 5 H(+) + selenous acid + 3 NADPH  (intracellular)
   Genes: Ppro_3328
   KEGG R03596

2. R09367 (MNXR61124_i)
   H(+) + selenous acid + 4 glutathione <-> glutathione disulfide(2-) + 3 H2O + selenodiglutathione(2-)  (intracellular)
   KEGG R09367

3. ATP:selenide, water phosphotransferase (MNXR4805_i), EC 2.7.9.3
   H2O + ATP + hydrogen selenide <-> H(+) + selenophosphate + AMP + phosphate  (intracellular)
   Genes: Ppro_1707 or MetaCyc_GHL0_1739_MONOMER
   KEGG R03595

4. selenophosphate:L-seryl-tRNASec selenium transferase (MNXR55909_i), EC 2.9.1.1
   H(+) + phosphate + L-selenocysteinyl-tRNA(Sec) <-> selenophosphate + L-seryl-tRNA(Sec)  (intracellular)
   KEGG R08219

5. ATP:selenate adenylyltransferase (MNXR55908_i), EC 2.7.7.4
   2 H(+) + selenic acid + ATP <-> 2 H(+) + diphosphate(3-) + adenosine 5'-phosphoselenate  (intracellular)
   Genes: Ppro_0063 or Ppro_0064 or MetaCyc_GHL0_63_MONOMER
   KEGG R04929

6. Selenomethionine:tRNAMet ligase (AMP-forming) (MNXR59708_i), EC 6.1.1.10
   diphosphate(3-) + AMP + Sem-tRNA(Met) <-> L-selenomethionine + ATP + tRNA(Met)  (intracellular)
   Genes: Ppro_1662
   KEGG R04773

7. 5-methyltetrahydropteroyltri-L-glutamate:L-selenohomocysteine Se-methyltransferase (MNXR61122_i), EC 2.1.1.13, 2.1.1.14
   5 H(+) + L-selenomethionine + tetrahydropteroyltri-L-glutamate(4-) <-> 5 H(+) + selenohomocysteine + 5-methyltetrahydropteroyltri-L-glutamate(4-)  (intracellular)
   Genes: Ppro_1413
   KEGG R09365

8. Selenocystathionine L-homocysteine-lyase (deaminating) (MNXR15847_i), EC 4.4.1.8
   2 H(+) + NH4(+) + pyruvate + selenohomocysteine <-> 2 H(+) + L-selenocystathionine + H2O  (intracellular)
   Genes: Ppro_1831 or Ppro_1998
   KEGG R04941

9. O-phosphorylhomoserine:selenocysteine Se-(3-amino-3-carboxypropyl)transferase (MNXR15849_i), EC 2.5.1.-, 2.5.1.48
   H(+) + O-phosphonato-L-homoserine(2-) + L-selenocysteine zwitterion <-> H(+) + L-selenocystathionine + phosphate  (intracellular)
   Genes: Ppro_1830
   KEGG R04944

10. O4-succinyl-L-homoserine:L-selenocysteine Se-(3-amino-3-carboxypropyl)transferase (MNXR11613_i), EC 2.5.1.48
   H(+) + L-selenocystathionine + succinate(2-) <-> L-selenocysteine zwitterion + O-succinyl-L-homoserinate(1-)  (intracellular)
   Genes: Ppro_1830
   KEGG R04946

11. methaneselenol:NADP+ oxidoreductase (MNXR61128_i), EC 1.8.1.9
   2 H2O + 2 NADP(+) + methylselenol <-> 2 H(+) + Methylselenic acid + 2 NADPH  (intracellular)
   Genes: Ppro_3328
   KEGG R09372